One subsystem of KBase model GCF_000219805.1, a genome-scale metabolic model of Weissella koreensis KACC 15510: 15 reactions and 2 genes.
The model file names no subsystems; reactions are grouped by the subsystem or pathway that their identifiers have in BiGG, VMH, KEGG or MetaCyc, so a group may be only a fragment of its pathway.

reaction | equation | compartment | EC | gene rule | PMID
rxn03397_c0 | S-Adenosyl-L-methionine + 2-Octaprenyl-6-methoxy-1,4-benzoquinone => S-Adenosyl-homocysteine + H+ + 2-Octaprenyl-3-methyl-6-methoxy-1,4-benzoquinone | cytosol | 2.1.1.201 | WKK_RS01005 | -
2-Octaprenyl-3-methyl-6-methoxy-1,4-benzoquinone ,NADPH2:oxygen oxidoreductase | NADPH + O2 + H+ + 2-Octaprenyl-3-methyl-6-methoxy-1,4-benzoquinone => H2O + NADP + 2-Octaprenyl-3-methyl-5-hydroxy-6-methoxy-1,4-benzoquinone | cytosol | 1.14.13.- | - | -
3-demethylubiquinone-9 3-o-methyltransferase | S-Adenosyl-L-methionine + 2-Octaprenyl-3-methyl-5-hydroxy-6-methoxy-1,4-benzoquinone => S-Adenosyl-homocysteine + H+ + Ubiquinone-8 | cytosol | 2.1.1.64 | - | -
L-Tyrosine:2-oxoglutarate aminotransferase | 2-Oxoglutarate + L-Tyrosine <=> L-Glutamate + p-hydroxyphenylpyruvate | cytosol | 2.6.1.1, 2.6.1.5, 2.6.1.57 | WKK_RS05500 | -
rxn04674 | S-Adenosyl-L-methionine + Demethylphylloquinone => S-Adenosyl-homocysteine + H+ + Vitamin K1 | cytosol | 2.1.1.163 | WKK_RS01005 | -
Chorismate hydroxymutase | Chorismate => Isochorismate | cytosol | 5.4.4.2, 5.4.99.6 | - | -
all-trans-octaprenyl-diphosphate:4-hydroxybenzoate 3-octaprenyltransferase | 4-Hydroxybenzoate + Farnesylfarnesylgeraniol => PPi + H+ + 3-Octaprenyl-4-hydroxybenzoate | cytosol | 2.5.1.-, 2.5.1.39 | - | -
3-octaprenyl-4-hydroxybenzoate carboxy-lyase | H+ + 3-Octaprenyl-4-hydroxybenzoate => CO2 + 2-Octaprenylphenol | cytosol | 4.1.1.- | - | -
rxn03394 | NADPH + O2 + H+ + 2-Octaprenylphenol => H2O + NADP + 2-Octaprenyl-6-hydroxyphenol | cytosol | 1.14.13.- | - | -
S-adenosyl-L-methionine:3-(all-trans-octaprenyl)benzene-1,2-diol 2-O-methyltransferase | S-Adenosyl-L-methionine + 2-Octaprenyl-6-hydroxyphenol => S-Adenosyl-homocysteine + H+ + 2-Octaprenyl-6-methoxyphenol | cytosol | 2.1.1.222 | - | -
4-Hydroxyphenylpyruvate:oxygen oxidoreductase (hydroxylating,decarboxylating) | CO2 + Homogentisate => O2 + p-hydroxyphenylpyruvate | cytosol | 1.13.11.27 | - | -
trans-cinnamate,NADPH:oxygen oxidoreductase (4-hydroxylating) | H2O + NADP + 4-Coumarate => NADPH + O2 + H+ + (E)-Cinnamate | cytosol | 1.14.13.11 | - | -
(1R,6R)-6-hydroxy-2-succinylcyclohexa-2,4-diene-1-carboxylate hydrolyase (2-succinylbenzoate-forming) | SHCHC => H2O + Succinylbenzoate | cytosol | 4.2.1.113 | - | -
O-Succinylbenzoate:CoA ligase (AMP-forming) | ATP + CoA + Succinylbenzoate => PPi + AMP + H+ + Succinylbenzoyl-CoA | cytosol | 6.2.1.26 | - | -
O-Succinylbenzoyl-CoA 1,4-dihydroxy-2-naphthoate-lyase | Succinylbenzoyl-CoA => CoA + 1-4-Dihydroxy-2-naphthoate | cytosol | 4.1.3.36 | - | -

Subsystem: Ubiquinone and other terpenoid-quinone biosynthesis